One subsystem of No description (dengxiao01/model_contorl), a genome-scale metabolic model of Pseudomonas putida KT2440: 3 reactions and 3 genes.
The model file names no subsystems; reactions are grouped by the subsystem or pathway that their identifiers have in BiGG, VMH, KEGG or MetaCyc, so a group may be only a fragment of its pathway.

1. mnxr109723, EC 3.6.1.27
   di-trans,octa-cis-undecaprenyl diphosphate + H2O ⇌ H(+) + di-trans,octa-cis-undecaprenyl phosphate + phosphate  (generic compartment 1)
   Genes: uppP;bacA;upk;PP_2862
   Rhea 28094, 28095; KEGG R05627; MetaNetX MNXR109723

2. mnxr109725, EC 2.7.8.13
   UMP + di-trans-octa-cis-undecaprenyl diphospho-N-acetyl-alpha-D-muramoyl-L-alanyl-D-glutamyl-meso-2,6-diaminopimeloyl-D-alanyl-D-alanine ⇌ UDP-N-acetyl-alpha-D-muramoyl-L-alanyl-gamma-D-glutamyl-meso-2,6-diaminopimeloyl-D-alanyl-D-alanine + di-trans,octa-cis-undecaprenyl phosphate  (generic compartment 1)
   Genes: mraY;PP_1334
   Rhea 28386, 28387; KEGG R05630; MetaNetX MNXR109725

3. mnxr151860, EC 2.4.1.227
   UDP + H(+) + di-trans-octa-cis-undecaprenyl diphospho-[N-acetyl-alpha-D-glucosaminyl-(1->4)]-N-acetyl-alpha-D-muramoyl-L-alanyl-D-glutamyl-meso-2,6-diaminopimeloyl-D-alanyl-D-alanine ⇌ UDP-N-acetyl-alpha-D-glucosamine + di-trans-octa-cis-undecaprenyl diphospho-N-acetyl-alpha-D-muramoyl-L-alanyl-D-glutamyl-meso-2,6-diaminopimeloyl-D-alanyl-D-alanine  (generic compartment 1)
   Genes: murG;PP_1337
   Rhea 31227, 31228; KEGG R05032; MetaNetX MNXR151860

Subsystem: Peptidoglycan biosynthesis